Staphylococcus aureus subsp. aureus N315 (matthiaskoenig/cy3sbml): genome-scale metabolic model of Staphylococcus aureus subsp. aureus N315
File iSB619.xml in the GitHub repository matthiaskoenig/cy3sbml.
This is a metabolism model of Staphylococcus aureus subsp. aureus N315 in SBML format.
Redistribution and use of any part of this model from BiGG Database, with or without modification, are permitted provided that the following conditions are met: Redistributions of this SBML file must retain the above copyright notice, this list of conditions and the following disclaimer. Redistributions in a different form must reproduce the above copyright notice, this list of conditions and the following disclaimer in the documentation and/or other materials provided with the distribution. This model is distributed in the hope that it will be useful, but WITHOUT ANY WARRANTY; without even the implied warranty of MERCHANTABILITY or FITNESS FOR A PARTICULAR PURPOSE.
Redistributions of this SBML file must retain the above copyright notice, this list of conditions and the following disclaimer.
Redistributions in a different form must reproduce the above copyright notice, this list of conditions and the following disclaimer in the documentation and/or other materials provided with the distribution.
For specific licensing terms about this particular model and regulations of commercial use, see this model in BiGG database.

The model has 743 reactions, 655 metabolites and 620 genes. Metabolites by compartment: cytosol 571, extracellular 84.
The model file names no subsystems; reactions are grouped by the subsystem or pathway that their identifiers have in BiGG, VMH, KEGG or MetaCyc, so a group may be only a fragment of its pathway.

Subsystems (reactions, genes):
- Exchange and demand reactions: 86, 0
- Cofactor and Prosthetic Group Biosynthesis: 69, 66
- Transport: 68, 107
- Nucleotide Salvage Pathway: 41, 23
- Reactions with no subsystem: 36, 36
- Alternate Carbon Metabolism: 33, 33
- Membrane Lipid Metabolism: 28, 16
- Transport, extracellular: 28, 23
- Arginine and proline metabolism: 27, 20
- Purine and Pyrimidine Biosynthesis: 22, 25
- Cell Envelope Biosynthesis: 18, 21
- Tyrosine, Tryptophan, and Phenylalanine Metabolism: 18, 20
- Glycolysis / Gluconeogenesis: 17, 24
- Oxidative Phosphorylation: 16, 32
- Valine, leucine, and isoleucine metabolism: 15, 15
- Histidine metabolism: 14, 14
- Threonine and Lysine Metabolism: 13, 15
- Fatty acid synthesis: 12, 2
- tRNA charging: 11, 13
- Lipid & Cell Wall Metabolism: 11, 1
- Citric Acid Cycle: 10, 12
- Methionine Metabolism: 9, 8
- Pyruvate metabolism: 8, 10
- Cysteine Metabolism: 7, 6
- Folate Metabolism: 7, 5
- Pentose phosphate pathway: 7, 6
- Sterol Biosynthesis: 6, 3
- Glycine and Serine Metabolism: 6, 5
- Lipopolysaccharide Biosynthesis / Recycling: 5, 4
- Glycerophospholipid metabolism: 5, 5
- Carbohydrate Metabolism: 4, 4
- Fatty Acid Degradation: 4, 1
- TCA cycle: 4, 6
- Alanine and Aspartate Metabolism: 4, 5
- Nitrogen metabolism: 3, 4
- Pyrimidine metabolism: 3, 3
- Glutamate metabolism: 3, 5
- ATP-driven transport: 3, 5
- Anaplerotic Reactions: 3, 3
- Valine, leucine and isoleucine degradation: 3, 3
- Galactose metabolism: 2, 3
- Lipids: 2, 3
- Amino Acid Metabolism: 2, 3
- Glycine, serine and threonine metabolism: 2, 3
- ROS Detoxification: 2, 3
- Other Amino Acid Metabolism: 2, 1
- Riboflavin metabolism: 2, 2
- Teichoic acid biosynthesis: 2, 2
- Cell wall biosynthesis: 2, 10
- Aminosugar metabolism: 2, 3
- Lipid Metabolism: 1, 2
- Vitamins & Cofactor Biosynthesis: 1, 1
- Pyruvate Met: 1, 1
- Nucleotides: 1, 1
- Stickland Reaction: 1, 1
- Peptidoglycan biosynthesis: 1, 4
- Urea cycle/amino group metabolism: 1, 1
- ARG transport: 1, 1
- Biomass and maintenance functions: 1, 0
- Biotin metabolism: 1, 1
- Alternate Carbon and Nitrogen source, Amines and Polyamines Metabolism: 1, 1
- Nucleotide Metabolism: 1, 1
- Glycerolipid metabolism: 1, 1
- Fatty acid activation: 1, 1
- Methane metabolism: 1, 2
- One carbon pool by folate: 1, 2
- Glyoxylate Metabolism: 1, 2
- Glutathione metabolism: 1, 2
- Butanoate metabolism: 1, 1
- Fatty acid elongation: 1, 2
- Starch and sucrose metabolism: 1, 1
- Oxidoreduction of electron transfer metabolites: 1, 6
- Nicotinate and nicotinamide metabolism: 1, 1
- Phenylalanine metabolism: 1, 1
- Purine metabolism: 1, 1
- ORN transport: 1, 3
- Tetrahydrobiopterin: 1, 1
- Aromatic Compounds Degradation, Nicotinic acid pathway: 1, 1
- Raffinose Metabolism: 1, 1
- Fructose and mannose metabolism: 1, 2
- Sterol Metabolism: 1, 1
- Glycine, serine, alanine, and threonine metabolism: 1, 1
- Polyprenyl Metabolism: 1, 1
- Porphyrin and chlorophyll metabolism: 1, 1
- UREA CYCLE: 1, 7
- Ubiquinone Biosynthesis: 1, 1

Biomass reaction S Aureus Biomass based on B Subtilis precursors: 445 alpha-D-Ribose 5-phosphate + 2097 Acetyl-CoA + 428 Glyceraldehyde 3-phosphate + 397 D-Erythrose 4-phosphate + 35115 ATP + 642 Phosphoenolpyruvate + 542 Glycine + 1236 2-Oxoglutarate + 712 D-Glucose 6-phosphate + 1640 Phosphate + 14405 Nicotinamide adenine dinucleotide phosphate - reduced + 2994 Pyruvate + 8066 Ammonium + 262 L-Serine + 195 Sulfate + 1785 Oxaloacetate + 1241 3-Phospho-D-glycerate => 2852 CO2 + 3015 Nicotinamide adenine dinucleotide - reduced

Biomass reaction SA biomass 2 without ions: 4.48 L-Asparagine + 0.38 D-Glucose + 0.73 dTMP + 1.27 L-Tryptophan + 4.01 GMP + 1.45 L-Histidine + 5.21 L-Leucine + 4.48 L-Aspartate + 0.01 SA Free Fatty Acids + 0.01 Phosphatidylananine - SA + 0.15 Phosphatidyllysine - SA + 3.11 AMP + 20 ATP + 9.68 L-Glutamate + 8.72 L-Glutamine + 2.51 Cardiolipin (Ecoli) + 2.39 UMP + 1.94 L-Methionine + 1.78 UDP-N-acetylmuramate + 5.45 L-Lysine + 4.06 L-Isoleucine + 0.89 Phosphatidylethanolamine (ecoli) + 1.22 N-Acetyl-D-glucosamine 1-phosphate + 20 H2O + 0.79 L-Cysteine + 0.76 dAMP + 5.3 Glucosyl Phosphoglycerol (SA) + 6.6 L-Alanine + 0.42 1,2-Diacylglycerol (E.coli) + 0.6 dGMP + 2.2 CMP + 0.6 Diglucosyl Diglyceride (SA) + 0.01 Phosphatidylleucine - SA + 2.31 Phosphatidylglycerol (Ecoli) + 0.01 Phosphatidylglycine - SA + 3.88 L-Arginine + 2.86 minor teichoic acid (acetylgalactosamine glucose phosphate, n=30) + 2.12 L-Proline + 0.38 N-Acetyl-D-glucosamine + 2.3 L-Tyrosine + 0.53 dCMP + 2.54 L-Threonine + 1.27 LL-2,6-Diaminoheptanedioate + 0.23 D-Glucosamine 1-phosphate + 3.51 Glycine + 2.6 L-Serine + 3.33 L-Phenylalanine + 4.12 L-Valine => 20 Phosphate + 20 H+ + 20 ADP